AGORA2 Clostridium indolis DSM 755: Cholesterol metabolism
Organism: Clostridium indolis DSM 755
3 reactions and 4 genes.

- Dimethylallyl diphosphate + Isopentenyl diphosphate => Geranyl diphosphate + Diphosphate in the cytosol. Dimethylallyltranstransferase (EC 2.5.1.1), encoded by unknown genes and g.209340.CDS.1399 and g.209340.CDS.2943. Rhea 22411; KEGG R01658; MetaNetX MNXR97512.
- Geranyl diphosphate + Isopentenyl diphosphate => Farnesyl diphosphate + Diphosphate in the cytosol. Geranyltranstransferase (EC 2.5.1.10), encoded by g.209340.CDS.2943 and g.209340.CDS.1399 and unknown genes. Rhea 19364; KEGG R02003; MetaNetX MNXR99634.
- Farnesyl diphosphate + Isopentenyl diphosphate => 2-trans,6-trans,10-trans-geranylgeranyl diphosphate(3-) + Diphosphate in the cytosol. Farnesyltranstransferase (EC 2.5.1.29), encoded by g.209340.CDS.1399 or (g.209340.CDS.1507 or g.209340.CDS.4308). MetaNetX MNXR55435.